One subsystem of EMBL GEMs Bacillus thermoamylovorans 1A1, a genome-scale metabolic model of Bacillus thermoamylovorans 1A1: 3 reactions and 2 genes.
The model file names no subsystems; reactions are grouped by the subsystem or pathway that their identifiers have in BiGG, VMH, KEGG or MetaCyc, so a group may be only a fragment of its pathway.

reaction | equation | compartment | EC | gene rule | PMID
Glycerate kinase | ATP + (R)-Glycerate -> 3-Phospho-D-glycerate + ADP + H+ | cytosol | 2.7.1.31 | WP_034772925.1 | -
Glycolate dehydrogenase (NAD) | Glyoxylate + H+ + NADH -> Glycolate + NAD+ | cytosol | 1.1.1.79 | WP_034772104.1 | -
Glycolate dehydrogenase (NADP) | Glyoxylate + H+ + NADPH -> Glycolate + NADP+ | cytosol | 1.1.1.79 | WP_034772104.1 | -

Subsystem: Glyoxylate Metabolism